One subsystem of akk_GCF_018847155.1 (Zhangjyfree/fast-mic-manuscript), a genome-scale metabolic model of an organism or community that the file does not name: 4 reactions and 5 genes.

1. acetyl-CoA:2-oxoglutarate C-acetyltransferase (thioester-hydrolysing, carboxymethyl forming), EC 2.3.3.14
   H+ + CoA + Homocitrate <=> H2O + Acetyl-CoA + 2-Oxoglutarate  (cytosol)
   Genes: NZ_CP072024_1_76

2. L-2-Aminoadipate:2-oxoglutarate aminotransferase, EC 2.6.1.39
   2-Oxoglutarate + L-2-Aminoadipate <=> L-Glutamate + 2-Oxoadipate  (cytosol)
   Genes: NZ_CP072024_1_1769 or NZ_CP072024_1_1950

3. LysW-gamma-L-lysine:2-oxoglutarate 6-aminotransferase, EC 2.6.1.118
   L-Glutamate + C-terminal-L-glutamyl-gamma-L-alpha-aminoadipate semialdehyde(2-) <=> 2-Oxoglutarate + C-terminal-gamma-L-glutamyl-L-lysine group  (cytosol)
   Genes: NZ_CP072024_1_859

4. LysW-gamma-L-alpha-aminoadipate 6-semialdehyde:NADP+ 6-oxidoreductase (phosphorylating), EC 1.2.1.103
   H+ + NADPH + C-terminal-L-glutamyl-gamma-L-alpha-aminoadipate 6-phosphate(4-) => Phosphate + NADP + C-terminal-L-glutamyl-gamma-L-alpha-aminoadipate semialdehyde(2-)  (cytosol)
   Genes: NZ_CP072024_1_1627

Subsystem: L-lysine biosynthesis V